One subsystem of 1006543.3 (emmamglass/PATHGENN), a genome-scale metabolic model of Staphylococcus aureus subsp. aureus T0131: 3 reactions and 5 genes.
The model file names no subsystems; reactions are grouped by the subsystem or pathway that their identifiers have in BiGG, VMH, KEGG or MetaCyc, so a group may be only a fragment of its pathway.
Gene identifiers with a prefix, such as lagg:B0E33_10030, appear to be sequence matches in KEGG and can belong to other species.

- Acrylamide + H2O → Acrylate + NH3 in the cytosol. Acrylamidase (EC 3.5.1.4), encoded by lagg:B0E33_10030 or vei:Veis_0353.
- 3-Vinylcatechol + O2 → 2-Hydroxy-6-oxoocta-2,4,7-trienoate + H+ in the cytosol. rxn03704 (EC 1.13.11.2), encoded by sac:SACOL1207 or sac:SACOL2533.
- Acetate + Lactoyl-CoA ⇌ Acetyl-CoA + L-Lactate in the cytosol. rxn03798 (EC 2.8.3.1), encoded by sar:SAR0227.

Subsystem: Styrene degradation